ecHuman-integrated (HanhanXioyoge/ECOMAP): Reactions with no subsystem (part 44 of 108)
Organism: Homo sapiens
26638 reactions and 2328 genes.

10466. MAR00174_EXP_4, EC 6.2.1.2
   ATP + CoA + octanoic acid => AMP + octanoyl-CoA + PPi  (cytosol)
   Genes: ACSM5

10467. MAR00174_EXP_5, EC 6.2.1.2
   ATP + CoA + octanoic acid => AMP + octanoyl-CoA + PPi  (cytosol)
   Genes: ACSM2A

10468. MAR00174_EXP_6, EC 6.2.1.2
   ATP + CoA + octanoic acid => AMP + octanoyl-CoA + PPi  (cytosol)
   Genes: ACSM4

10469. Formation of 7-Hydroxy-Octanoate
   H+ + NADPH + O2 + octanoic acid => H2O + NADP+ + 7-Hydroxy-Octanoate  (cytosol)

10470. Acetylcholine aectylhydrolase, EC 3.1.1.7, 3.1.1.8
   acetylcholine + H2O => acetate + choline + H+  (cytosol)
   Genes: BCHE

10471. 1-acylglycerol acylhydrolase, EC 3.1.1.23
   1-acylglycerol-LD-TG1 pool + H2O => glycerol + H+ + fatty acid pool  (cytosol)
   Genes: MGLL

10472. 1-acylglycerol acylhydrolase, EC 3.1.1.23
   1-acylglycerol-LD-TG1 pool + H2O => glycerol + H+ + fatty acid pool  (cytosol)
   Genes: ABHD12

10473. 1-acylglycerol acylhydrolase, EC 3.1.1.23
   1-acylglycerol-LD-TG1 pool + H2O => glycerol + H+ + fatty acid pool  (cytosol)
   Genes: ABHD6

10474. 1,2-diacyl-sn-glycerol acylhydrolase, EC 3.1.1.3
   1,2-diacylglycerol-LD-TAG pool + H2O => 1-acylglycerol-LD-TG1 pool + H+ + fatty acid pool  (cytosol)
   Genes: PNLIP

10475. 1,2-diacyl-sn-glycerol acylhydrolase, EC 3.1.1.3
   1,2-diacylglycerol-LD-TAG pool + H2O => 1-acylglycerol-LD-TG1 pool + H+ + fatty acid pool  (cytosol)
   Genes: PNPLA2

10476. 1,2-diacyl-sn-glycerol acylhydrolase, EC 3.1.1.3
   1,2-diacylglycerol-LD-TAG pool + H2O => 1-acylglycerol-LD-TG1 pool + H+ + fatty acid pool  (cytosol)
   Genes: LIPF

10477. 1,2-diacyl-sn-glycerol acylhydrolase, EC 3.1.1.3
   1,2-diacylglycerol-LD-TAG pool + H2O => 1-acylglycerol-LD-TG1 pool + H+ + fatty acid pool  (cytosol)
   Genes: PNLIPRP1

10478. 1,2-diacyl-sn-glycerol acylhydrolase, EC 3.1.1.3
   1,2-diacylglycerol-LD-TAG pool + H2O => 1-acylglycerol-LD-TG1 pool + H+ + fatty acid pool  (cytosol)
   Genes: PNLIPRP3

10479. 1,2-diacyl-sn-glycerol acylhydrolase, EC 3.1.1.3
   1,2-diacylglycerol-LD-TAG pool + H2O => 1-acylglycerol-LD-TG1 pool + H+ + fatty acid pool  (cytosol)
   Genes: PNLIPRP2

10480. 1,2-diacyl-sn-glycerol acylhydrolase, EC 3.1.1.3
   1,2-diacylglycerol-LD-TAG pool + H2O => 1-acylglycerol-LD-TG1 pool + H+ + fatty acid pool  (cytosol)
   Genes: LIPE

10481. 1,2-diacyl-sn-glycerol acylhydrolase, EC 3.1.1.3
   1,2-diacylglycerol-LD-TAG pool + H2O => 1-acylglycerol-LD-TG1 pool + H+ + fatty acid pool  (cytosol)
   Genes: PNPLA3

10482. 1,2-diacyl-sn-glycerol acylhydrolase, EC 3.1.1.3
   1,2-diacylglycerol-LD-TAG pool + H2O => 1-acylglycerol-LD-TG1 pool + H+ + fatty acid pool  (cytosol)
   Genes: LIPG

10483. 1,2-diacyl-sn-glycerol acylhydrolase, EC 3.1.1.3
   1,2-diacylglycerol-LD-TAG pool + H2O => 1-acylglycerol-LD-TG1 pool + H+ + fatty acid pool  (cytosol)
   Genes: AADAC

10484. 1,2-diacyl-sn-glycerol acylhydrolase, EC 3.1.1.3
   1,2-diacylglycerol-LD-TAG pool + H2O => 1-acylglycerol-LD-TG1 pool + H+ + fatty acid pool  (cytosol)
   Genes: DAGLA

10485. 1,2-diacyl-sn-glycerol acylhydrolase, EC 3.1.1.3
   1,2-diacylglycerol-LD-TAG pool + H2O => 1-acylglycerol-LD-TG1 pool + H+ + fatty acid pool  (cytosol)
   Genes: DAGLB

10486. 1,2-diacyl-sn-glycerol acylhydrolase, EC 3.1.1.3
   1,2-diacylglycerol-LD-TAG pool + H2O => 1-acylglycerol-LD-TG1 pool + H+ + fatty acid pool  (cytosol)
   Genes: LIPC

10487. 1,2-diacyl-sn-glycerol acylhydrolase, EC 3.1.1.3
   1,2-diacylglycerol-LD-TAG pool + H2O => 1-acylglycerol-LD-TG1 pool + H+ + fatty acid pool  (cytosol)
   Genes: CEL

10488. triacylglycerol acylhydrolase, EC 3.1.1.3
   H2O + TAG-LD pool => 1,2-diacylglycerol-LD-TAG pool + H+ + fatty acid pool  (cytosol)
   Genes: PNLIPRP3

10489. triacylglycerol acylhydrolase, EC 3.1.1.3
   H2O + TAG-LD pool => 1,2-diacylglycerol-LD-TAG pool + H+ + fatty acid pool  (cytosol)
   Genes: PNLIPRP2

10490. triacylglycerol acylhydrolase, EC 3.1.1.3
   H2O + TAG-LD pool => 1,2-diacylglycerol-LD-TAG pool + H+ + fatty acid pool  (cytosol)
   Genes: LIPE

10491. triacylglycerol acylhydrolase, EC 3.1.1.3
   H2O + TAG-LD pool => 1,2-diacylglycerol-LD-TAG pool + H+ + fatty acid pool  (cytosol)
   Genes: PNPLA3

10492. triacylglycerol acylhydrolase, EC 3.1.1.3
   H2O + TAG-LD pool => 1,2-diacylglycerol-LD-TAG pool + H+ + fatty acid pool  (cytosol)
   Genes: LIPG

10493. triacylglycerol acylhydrolase, EC 3.1.1.3
   H2O + TAG-LD pool => 1,2-diacylglycerol-LD-TAG pool + H+ + fatty acid pool  (cytosol)
   Genes: AADAC

10494. triacylglycerol acylhydrolase, EC 3.1.1.3
   H2O + TAG-LD pool => 1,2-diacylglycerol-LD-TAG pool + H+ + fatty acid pool  (cytosol)
   Genes: DAGLA

10495. triacylglycerol acylhydrolase, EC 3.1.1.3
   H2O + TAG-LD pool => 1,2-diacylglycerol-LD-TAG pool + H+ + fatty acid pool  (cytosol)
   Genes: DAGLB

10496. triacylglycerol acylhydrolase, EC 3.1.1.3
   H2O + TAG-LD pool => 1,2-diacylglycerol-LD-TAG pool + H+ + fatty acid pool  (cytosol)
   Genes: LIPC

10497. triacylglycerol acylhydrolase, EC 3.1.1.3
   H2O + TAG-LD pool => 1,2-diacylglycerol-LD-TAG pool + H+ + fatty acid pool  (cytosol)
   Genes: CEL

10498. 1-acylglycerol acylhydrolase, EC 3.1.1.23
   1-acylglycerol-chylomicron pool + H2O => fatty acid-chylomicron pool + glycerol  (cytosol)
   Genes: ABHD12

10499. 1-acylglycerol acylhydrolase, EC 3.1.1.23
   1-acylglycerol-chylomicron pool + H2O => fatty acid-chylomicron pool + glycerol  (cytosol)
   Genes: ABHD6

10500. MAR00006_EXP_1, EC 3.1.1.34, 3.1.1.23
   VLDL => 10385 TAG-VLDL pool + VLDL remnant  (extracellular)
   Genes: MGLL

10501. triacylglycerol acylhydrolase, EC 3.1.1.34
   H2O + TAG-VLDL pool => 1,2-diacylglycerol-VLDL pool + fatty acid-VLDL pool  (extracellular)
   Genes: LPL

10502. 1,2-diacyl-sn-glycerol acylhydrolase, EC 3.1.1.34
   1,2-diacylglycerol-VLDL pool + H2O => 1-acylglycerol-VLDL pool + fatty acid-VLDL pool  (extracellular)
   Genes: LPL

10503. MAR00006_EXP_2, EC 3.1.1.34, 3.1.1.23
   VLDL => 10385 TAG-VLDL pool + VLDL remnant  (extracellular)
   Genes: ABHD12

10504. MAR00006_EXP_3, EC 3.1.1.34, 3.1.1.23
   VLDL => 10385 TAG-VLDL pool + VLDL remnant  (extracellular)
   Genes: SDC1

10505. MAR00006_EXP_4, EC 3.1.1.34, 3.1.1.23
   VLDL => 10385 TAG-VLDL pool + VLDL remnant  (extracellular)
   Genes: ABHD6

10506. MAR00006_EXP_5, EC 3.1.1.34, 3.1.1.23
   VLDL => 10385 TAG-VLDL pool + VLDL remnant  (extracellular)
   Genes: LPL

10507. MAR00006_EXP_6, EC 3.1.1.34, 3.1.1.23
   VLDL => 10385 TAG-VLDL pool + VLDL remnant  (extracellular)
   Genes: GPIHBP1

10508. 1-acylglycerol acylhydrolase, EC 3.1.1.23
   1-acylglycerol-VLDL pool + H2O => fatty acid-VLDL pool + glycerol  (cytosol)
   Genes: MGLL

10509. 1-acylglycerol acylhydrolase, EC 3.1.1.23
   1-acylglycerol-VLDL pool + H2O => fatty acid-VLDL pool + glycerol  (cytosol)
   Genes: ABHD12

10510. 1-acylglycerol acylhydrolase, EC 3.1.1.23
   1-acylglycerol-VLDL pool + H2O => fatty acid-VLDL pool + glycerol  (cytosol)
   Genes: ABHD6

10511. MAR00013, EC 3.1.1.34
   HDL => 20 cholesterol + 160 cholesterol-ester pool + HDL remnant  (extracellular)
   Genes: LPL

10512. Lecithin-Cholesterol Acyltransferase, EC 2.3.1.43
   cholesterol + PC-LD pool => 2-lysolecithin pool + cholesterol-ester pool  (extracellular)
   Genes: LCAT

10513. MAR00014, EC 3.1.1.34
   LDL => 680 cholesterol + 1515 cholesterol-ester pool + LDL remnant  (extracellular)
   Genes: LPL

10514. MAR00015
   NEFA blood pool in => 0.0048 (10Z)-heptadecenoic acid + 0.0016 (11Z,14Z)-eicosadienoic acid + 0.0016 (11Z,14Z,17Z)-eicosatrienoic acid + 0.0001 (13Z)-eicosenoic acid + 0.0001 (13Z)-octadecenoic acid + 0.0001 (13Z,16Z)-docosadienoic acid + 0.0001 (4Z,7Z,10Z,13Z,16Z)-DPA + 0.0001 (6Z,9Z)-octadecadienoic acid + 0.0001 (6Z,9Z,12Z,15Z,18Z)-TPA + 0.0001 (6Z,9Z,12Z,15Z,18Z,21Z)-THA + 0.0001 (7Z)-octadecenoic acid + 0.0001 (7Z)-tetradecenoic acid + 0.0001 (9E)-tetradecenoic acid + 0.0001 (9Z,12Z,15Z,18Z)-TTA + 0.0001 (9Z,12Z,15Z,18Z,21Z)-TPA + 0.0001 10,13,16,19-docosatetraenoic acid + 0.0001 10,13,16-docosatriynoic acid + 0.0001 12,15,18,21-tetracosatetraenoic acid + 0.0001 13,16,19-docosatrienoic acid + 0.0001 7-palmitoleic acid + 0.0001 8,11-eicosadienoic acid + 0.0001 9-eicosenoic acid + 0.0001 9-heptadecylenic acid + 0.0017 adrenic acid + 0.0137 arachidonate + 0.0007 behenic acid + 0.0005 cerotic acid + 0.0001 cis-cetoleic acid + 0.0002 cis-erucic acid + 0.0001 cis-gondoic acid + 0.0001 cis-vaccenic acid + 0.0046 DHA + 0.0025 dihomo-gamma-linolenate + 0.0019 DPA + 0.0011 eicosanoate + 0.0001 elaidate + 0.002 EPA + 0.0048 gamma-linolenate + 0.0001 heneicosanoic acid + 0.0034 lauric acid + 0.0012 lignocerate + 0.071 linoleate + 0.0005 linolenate + 0.0056 margaric acid + 0.0005 mead acid + 0.0283 myristic acid + 0.0003 nervonic acid + 0.0001 nonadecylic acid + 0.3746 oleate + 0.0001 omega-3-arachidonic acid + 0.2949 palmitate + 0.0686 palmitolate + 0.003 pentadecylic acid + 0.0001 physeteric acid + 0.1031 stearate + 0.0001 stearidonic acid + 0.0002 tricosanoic acid + 0.0001 tridecylic acid + 0.0001 ximenic acid  (extracellular)

10515. MAR00017
   SMCFA-blood-pool => 0.125 butyrate + 0.125 decanoic acid + 0.125 heptylic acid + 0.125 hexanoic acid + 0.125 nonanoic acid + 0.125 octanoic acid + 0.125 undecylic acid + 0.125 valeric acid  (extracellular)

10516. 3-Hydroxyisobutyryl-Coenzyme A Hydrolase, EC 3.1.2.4
   3-hydroxypropionyl-CoA + H2O => CoA + H+ + hydracrylate  (cytosol)
   Genes: HIBCH

10517. 3-Hydroxypropionate Dehydrogenase, EC 1.1.1.59
   hydracrylate + NAD+ => 3-oxopropanoate + H+ + NADH  (cytosol)

10518. 3-Hydroxypropionate Dehydrogenase (reversible), EC 1.1.1.59
   3-oxopropanoate + H+ + NADH => hydracrylate + NAD+  (cytosol)

10519. 3'-Nucleotidase (AMP), Lysosomal, EC 3.1.3.2
   H2O + 3-Adenosine Monophosphate => adenosine + Pi  (lysosome)
   Genes: ACP3

10520. 3'-Nucleotidase (AMP), Lysosomal, EC 3.1.3.2
   H2O + 3-Adenosine Monophosphate => adenosine + Pi  (lysosome)
   Genes: ACP5

10521. 3'-Nucleotidase (AMP), Lysosomal, EC 3.1.3.2
   H2O + 3-Adenosine Monophosphate => adenosine + Pi  (lysosome)
   Genes: ACP2

10522. 3'-Nucleotidase (AMP), Lysosomal, EC 3.1.3.2
   H2O + 3-Adenosine Monophosphate => adenosine + Pi  (lysosome)
   Genes: ACP6

10523. Alpha-Mannosidase, EC 3.2.1.24
   (alpha-D-mannosyl)2-beta-D-mannosyl-N-acetylglucosamine + 2 H2O => beta-1,4-mannose-N-acetylglucosamine + 2 mannose  (cytosol)
   Genes: MAN2C1

10524. ADPribose Diphosphatase, Mitochondrial, EC 3.6.1.13
   ADP-ribose + H2O => AMP + 2 H+ + ribose-5-phosphate  (mitochondria)
   Genes: NUDT9

10525. Aldehyde Dehydrogenase (Pristanal, NAD)
   2(S)-pristanal + H2O + NAD+ => 2 H+ + NADH + (2S)-pristanic acid  (cytosol)
   Genes: ALDH3A2

10526. Fatty-Acid- Coenzyme A Ligase, EC 6.2.1.3
   ATP + CoA + (2S)-pristanic acid => AMP + PPi + Pristanoyl Coenzyme A  (cytosol)
   Genes: SLC27A2

10527. Alpha-Amylase, Extracellular (Glygn2 -> Glygn4), EC 3.2.1.1
   glycogenin + 8 H2O => 8 glucose + Glycogen, Structure 4 (Glycogenin-1,6-{2[1,4-Glc], [1,4-Glc]})  (extracellular)
   Genes: SLC7A9 and SLC3A1

10528. 3-Ketolactose galactohydrolase, EC 3.2.1.23
   3-keto-beta-D-galactose + glucose => 3-ketolactose + H2O  (extracellular)
   Genes: LCT and GLB1L and GLB1 and TMPPE

10529. Lactose:(acceptor) 3-oxidoreductase (reversible), EC 1.1.99.13
   3-ketolactose + H+ + NADH => lactose + NAD+  (extracellular)

10530. Lactose galactohydrolase, EC 3.2.1.23, 3.2.1.108
   H2O + lactose => galactose + glucose  (extracellular)
   Genes: LCT and GLB1L and GLB1 and TMPPE

10531. MAR00766_EXP_1, EC 3.2.1.23
   galactose + glucosylceramide pool => H2O + LacCer pool  (extracellular)
   Genes: LCT

10532. MAR00766_EXP_2, EC 3.2.1.23
   galactose + glucosylceramide pool => H2O + LacCer pool  (extracellular)
   Genes: GLB1L

10533. MAR00766_EXP_3, EC 3.2.1.23
   galactose + glucosylceramide pool => H2O + LacCer pool  (extracellular)
   Genes: GLB1

10534. Lactose:(acceptor) 3-oxidoreductase, EC 1.1.99.13
   lactose + NAD+ => 3-ketolactose + H+ + NADH  (extracellular)

10535. 3-Ketolactose galactohydrolase (reversible), EC 3.2.1.23
   3-ketolactose + H2O => 3-keto-beta-D-galactose + glucose  (extracellular)
   Genes: LCT and GLB1L and GLB1 and TMPPE

10536. Oligo-1, 6-Glucosidase (Glygn4 -> Glygn5), Extracellular, EC 3.2.1.10
   H2O + Glycogen, Structure 4 (Glycogenin-1,6-{2[1,4-Glc], [1,4-Glc]}) => glucose + Glycogen, Structure 5 (Glycogenin-2[1,4-Glc])  (extracellular)
   Genes: SI

10537. Alpha-Amylase, Extracellular (Glygn2 -> Glygn4), EC 3.2.1.1
   glycogenin + 8 H2O => 8 glucose + Glycogen, Structure 4 (Glycogenin-1,6-{2[1,4-Glc], [1,4-Glc]})  (extracellular)
   Genes: SLC3A2

10538. Alpha-Amylase, Extracellular (Glygn2 -> Glygn4), EC 3.2.1.1
   glycogenin + 8 H2O => 8 glucose + Glycogen, Structure 4 (Glycogenin-1,6-{2[1,4-Glc], [1,4-Glc]})  (extracellular)
   Genes: AMY1B

10539. Alpha-Amylase, Extracellular (Glygn2 -> Glygn4), EC 3.2.1.1
   glycogenin + 8 H2O => 8 glucose + Glycogen, Structure 4 (Glycogenin-1,6-{2[1,4-Glc], [1,4-Glc]})  (extracellular)
   Genes: AMY1C

10540. Alpha-Amylase, Extracellular (Glygn2 -> Glygn4), EC 3.2.1.1
   glycogenin + 8 H2O => 8 glucose + Glycogen, Structure 4 (Glycogenin-1,6-{2[1,4-Glc], [1,4-Glc]})  (extracellular)
   Genes: AMY1A

10541. Alpha-Amylase, Extracellular (Glygn2 -> Glygn4), EC 3.2.1.1
   glycogenin + 8 H2O => 8 glucose + Glycogen, Structure 4 (Glycogenin-1,6-{2[1,4-Glc], [1,4-Glc]})  (extracellular)
   Genes: AMY2B

10542. Alpha-Amylase, Extracellular (Glygn2 -> Glygn4), EC 3.2.1.1
   glycogenin + 8 H2O => 8 glucose + Glycogen, Structure 4 (Glycogenin-1,6-{2[1,4-Glc], [1,4-Glc]})  (extracellular)
   Genes: AMY2A

10543. Beta-Aminopropion Aldehyde:NAD+ Oxidoreductase, Mitochondrial, EC 1.5.1.12
   3-amino-propanal + H2O + NAD+ => beta-alanine + 2 H+ + NADH  (mitochondria)
   Genes: ALDH2

10544. beta-alanine:2-oxoglutarate aminotransferase (reversible), EC 2.6.1.55, 2.6.1.19
   AKG + beta-alanine => 3-oxopropanoate + glutamate  (mitochondria)
   Genes: ABAT

10545. 3-Oxopropanoate:NAD+ oxidoreductase (decarboxylating, CoA-acetylating), EC 1.2.1.18, 1.2.1.27
   3-oxopropanoate + CoA + NAD+ => acetyl-CoA + CO2 + NADH  (mitochondria)
   Genes: ALDH6A1

10546. (reversible), EC 2.3.1.16, 1.1.1.211
   6(S)-hydroxy-tetradeca-(4E,8Z)-dienoate + acetyl-CoA => 3-oxo-8(S)-hydroxy-hexadeca-(6E,10Z)-dienoate + CoA  (mitochondria)
   Genes: HADHA and HADHB and ACAA2

10547. (reversible), EC 1.1.1.35, 1.1.1.211
   3-oxo-8(S)-hydroxy-hexadeca-(6E,10Z)-dienoate + H+ + NADH => 3(S),8(S)-dihydroxy-(6E,10Z)-hexadecadienoate + NAD+  (mitochondria)
   Genes: HSD17B10 and HADHA and HADH

10548. MAR01219, EC 4.2.1.17
   3(S),8(S)-dihydroxy-(6E,10Z)-hexadecadienoate => 8(S)-hydroxy-hexadeca-(2E,6E,10Z)-trienoate + H2O  (mitochondria)
   Genes: HADHA

10549. (reversible), EC 4.2.1.17
   8(S)-hydroxy-hexadeca-(2E,6E,10Z)-trienoate + H2O => 3(S),8(S)-dihydroxy-(6E,10Z)-hexadecadienoate  (mitochondria)
   Genes: HADHA

10550. MAR01220, EC 1.1.1.35, 1.1.1.211
   3(S),8(S)-dihydroxy-(6E,10Z)-hexadecadienoate + NAD+ => 3-oxo-8(S)-hydroxy-hexadeca-(6E,10Z)-dienoate + H+ + NADH  (mitochondria)
   Genes: HSD17B10 and HADHA and HADH

10551. MAR01221, EC 2.3.1.16, 1.1.1.211
   3-oxo-8(S)-hydroxy-hexadeca-(6E,10Z)-dienoate + CoA => 6(S)-hydroxy-tetradeca-(4E,8Z)-dienoate + acetyl-CoA  (mitochondria)
   Genes: HADHA and HADHB and ACAA2

10552. MAR01223_EXP_1, EC 1.3.3.6
   6(S)-hydroxy-tetradeca-(4E,8Z)-dienoate + O2 => 6(S)-hydroxy-tetradeca-(2E,4E,8Z)-trienoate + H2O2  (mitochondria)
   Genes: ACOX3

10553. MAR01222, EC 1.3.1.34
   6(S)-hydroxy-tetradeca-(2E,4E,8Z)-trienoate + H+ + NADPH => 6(S)-hydroxy-tetradeca-(2E,8Z)-dienoate + NADP+  (mitochondria)
   Genes: DECR1

10554. (reversible), EC 1.3.1.34
   6(S)-hydroxy-tetradeca-(2E,8Z)-dienoate + NADP+ => 6(S)-hydroxy-tetradeca-(2E,4E,8Z)-trienoate + H+ + NADPH  (mitochondria)
   Genes: DECR1

10555. MAR01224, EC 4.2.1.17
   6(S)-hydroxy-tetradeca-(2E,8Z)-dienoate + H2O => 3(S),6(S)-dihydroxy-tetradec-(8Z)-enoate  (mitochondria)
   Genes: HADHA

10556. MAR01225, EC 1.1.1.35, 1.1.1.211
   3(S),6(S)-dihydroxy-tetradec-(8Z)-enoate + NAD+ => 3-oxo-6(S)-hydroxy-tetradec-(8Z)-enoate + H+ + NADH  (mitochondria)
   Genes: HSD17B10 and HADHA and HADH

10557. MAR01226, EC 2.3.1.16, 1.1.1.211
   3-oxo-6(S)-hydroxy-tetradec-(8Z)-enoate + CoA => 4(S)-hydroxy-dodec-(6Z)-enoate + acetyl-CoA  (mitochondria)
   Genes: HADHA and HADHB and ACAA2

10558. MAR01227
   4(S)-hydroxy-dodec-(6Z)-enoate + CoA => (2E)-dodecenoyl-CoA + H+ + O2  (mitochondria)

10559. Trans-Dodec-2-Enoyl Coenzyme A Reductase (reversible), EC 1.3.1.38
   (2E)-dodecenoyl-CoA + H+ + NADPH => lauroyl-CoA + NADP+  (mitochondria)
   Genes: MECR

10560. Trans-Dodec-2-Enoyl Coenzyme A Reductase, EC 1.3.1.38
   lauroyl-CoA + NADP+ => (2E)-dodecenoyl-CoA + H+ + NADPH  (mitochondria)
   Genes: MECR

10561. (S)-3-Hydroxydodecanoyl-CoA hydro-lyase, EC 1.3.3.6, 4.2.1.17
   (2E)-dodecenoyl-CoA + H2O => (S)-3-hydroxydodecanoyl-CoA  (mitochondria)
   Genes: HADHA

10562. (S)-3-hydroxydodecanoyl-CoA:NAD+ oxidoreductase, EC 1.1.1.35, 1.1.1.211
   (S)-3-hydroxydodecanoyl-CoA + NAD+ => 3-oxododecanoyl-CoA + H+ + NADH  (mitochondria)
   Genes: HSD17B10 and HADHA and HADH

10563. Decanoyl-CoA:acetyl-CoA C-acyltransferase, EC 2.3.1.16, 1.1.1.211
   3-oxododecanoyl-CoA + CoA => acetyl-CoA + decanoyl-CoA  (mitochondria)
   Genes: HADHA and HADHB and ACAA2

10564. acetyl-CoA:acetoacetyl-CoA C-acetyltransferase (thioester-hydrolysing, carboxymethyl-forming), EC 2.3.3.10
   acetoacetyl-CoA + acetyl-CoA + H2O => CoA + H+ + HMG-CoA  (mitochondria)
   Genes: HMGCS2

10565. (S)-3-hydroxy-3-methylglutaryl-CoA acetoacetate-lyase (acetyl-CoA-forming), EC 4.1.3.4
   HMG-CoA => acetoacetate + acetyl-CoA  (mitochondria)
   Genes: HMGCL

10566. Acetoacetate:CoA ligase (AMP-forming), EC 6.2.1.16
   acetoacetate + ATP + CoA => acetoacetyl-CoA + AMP + PPi  (mitochondria)
   Genes: AACS

10567. acetyl-CoA:acetyl-CoA C-acetyltransferase, EC 2.3.1.9
   acetoacetyl-CoA + CoA => 2 acetyl-CoA  (mitochondria)
   Genes: ACAT1

10568. Acetyl-CoA:carnitine O-acetyltransferase (reversible), EC 2.3.1.7
   acetyl-CoA + L-carnitine => CoA + O-acetylcarnitine  (mitochondria)
   Genes: CRAT

10569. Acetyl-CoA:carnitine O-acetyltransferase, EC 2.3.1.7
   CoA + O-acetylcarnitine => acetyl-CoA + L-carnitine  (mitochondria)
   Genes: CRAT

10570. Acetyl-CoA:carnitine O-acetyltransferase (reversible), EC 2.3.1.7
   acetyl-CoA + L-carnitine => CoA + O-acetylcarnitine  (mitochondria)
   Genes: CPT2

10571. Acetyl-CoA:carnitine O-acetyltransferase, EC 2.3.1.7
   CoA + O-acetylcarnitine => acetyl-CoA + L-carnitine  (mitochondria)
   Genes: CPT2

10572. Acetyl Coenzyme A C-Acyltransferase (reversible), EC 2.3.1.16
   acetyl-CoA + Cis-6-Dodecenoyl Coenzyme A => CoA + 3-Oxo-Cis-8-Tetradecenoyl Coenzyme A  (mitochondria)
   Genes: HADHA

10573. 3-Hydroxyacyl Coenzyme A Dehydrogenase (reversible), EC 1.1.1.35
   H+ + NADH + 3-Oxo-Cis-8-Tetradecenoyl Coenzyme A => NAD+ + (3S)-3-Hydroxy-Cis-8-Tetradecenoyl Coenzyme A  (mitochondria)
   Genes: HADHA

10574. Enoyl Coenzyme A Hydratase (reversible), EC 4.2.1.17
   (3S)-3-Hydroxy-Cis-8-Tetradecenoyl Coenzyme A => H2O + Trans-2-Cis-8-Tetradecadienoyl Coenzyme A  (mitochondria)
   Genes: HADHA

10575. Dodecenoyl Coenzyme A Isomerase, EC 5.3.3.8
   Trans-2-Cis-8-Tetradecadienoyl Coenzyme A => Trans-3-Cis-8-Tetradecadienoyl Coenzyme A  (mitochondria)
   Genes: ECI1

10576. 2,4-Dienoyl Coenzyme A Reductase (NADPH) (reversible), EC 1.3.1.34
   NADP+ + Trans-3-Cis-8-Tetradecadienoyl Coenzyme A => H+ + NADPH + Trans-2-Cis,Cis-4,8-Tetradecatrienoyl Coenzyme A  (mitochondria)
   Genes: DECR1

10577. (reversible), EC 2.3.1.16
   Trans-2-Cis,Cis-4,8-Tetradecatrienoyl Coenzyme A => (3E,5Z,8Z)-Tetradecatrienoyl Coenzyme A  (mitochondria)
   Genes: ECH1

10578. Dodecenoyl Coenzyme A Isomerase (reversible), EC 5.3.3.8
   (3E,5Z,8Z)-Tetradecatrienoyl Coenzyme A => trans-2-cis,cis-5,8-tetradecatrienoyl-CoA  (mitochondria)
   Genes: ECI1

10579. MAR03285, EC 4.2.1.17
   H2O + trans-2-cis,cis-5,8-tetradecatrienoyl-CoA => 3(S)-hydroxy-(5Z,8Z)-tetradecadienoyl-CoA  (mitochondria)
   Genes: HADHA

10580. MAR03286, EC 1.1.1.35, 1.1.1.211
   3(S)-hydroxy-(5Z,8Z)-tetradecadienoyl-CoA + NAD+ => 3-oxo-cis,cis-5,8-tetradecadienoyl-CoA + H+ + NADH  (mitochondria)
   Genes: HSD17B10 and HADHA and HADH

10581. MAR03287, EC 2.3.1.16, 1.1.1.211
   3-oxo-cis,cis-5,8-tetradecadienoyl-CoA + CoA => acetyl-CoA + cis,cis-3,6-dodecadienoyl-CoA  (mitochondria)
   Genes: HADHA and HADHB and ACAA2

10582. Acetyl Coenzyme A C-Acyltransferase (reversible), EC 2.3.1.16
   acetyl-CoA + Cis-6-Dodecenoyl Coenzyme A => CoA + 3-Oxo-Cis-8-Tetradecenoyl Coenzyme A  (mitochondria)
   Genes: HADHB

10583. 3-Hydroxyacyl Coenzyme A Dehydrogenase (reversible), EC 1.1.1.35
   H+ + NADH + 3-Oxo-Cis-8-Tetradecenoyl Coenzyme A => NAD+ + (3S)-3-Hydroxy-Cis-8-Tetradecenoyl Coenzyme A  (mitochondria)
   Genes: HSD17B10

10584. Enoyl Coenzyme A Hydratase (reversible), EC 4.2.1.17
   (3S)-3-Hydroxy-Cis-8-Tetradecenoyl Coenzyme A => H2O + Trans-2-Cis-8-Tetradecadienoyl Coenzyme A  (mitochondria)
   Genes: ECHS1

10585. Dodecenoyl Coenzyme A Isomerase, EC 5.3.3.8
   Trans-2-Cis-8-Tetradecadienoyl Coenzyme A => Trans-3-Cis-8-Tetradecadienoyl Coenzyme A  (mitochondria)
   Genes: ECI2

10586. Dodecenoyl Coenzyme A Isomerase (reversible), EC 5.3.3.8
   Trans-3-Cis-8-Tetradecadienoyl Coenzyme A => Trans-2-Cis-8-Tetradecadienoyl Coenzyme A  (mitochondria)
   Genes: ECI1

10587. Enoyl Coenzyme A Hydratase, EC 4.2.1.17
   H2O + Trans-2-Cis-8-Tetradecadienoyl Coenzyme A => (3S)-3-Hydroxy-Cis-8-Tetradecenoyl Coenzyme A  (mitochondria)
   Genes: HADHA

10588. Enoyl Coenzyme A Hydratase (reversible), EC 4.2.1.17
   (3S)-3-Hydroxy-Cis-8-Tetradecenoyl Coenzyme A => H2O + Trans-2-Cis-8-Tetradecadienoyl Coenzyme A  (mitochondria)
   Genes: HADHB

10589. Enoyl Coenzyme A Hydratase, EC 4.2.1.17
   H2O + Trans-2-Cis-8-Tetradecadienoyl Coenzyme A => (3S)-3-Hydroxy-Cis-8-Tetradecenoyl Coenzyme A  (mitochondria)
   Genes: ECHS1

10590. 3-Hydroxyacyl Coenzyme A Dehydrogenase, EC 1.1.1.35
   NAD+ + (3S)-3-Hydroxy-Cis-8-Tetradecenoyl Coenzyme A => H+ + NADH + 3-Oxo-Cis-8-Tetradecenoyl Coenzyme A  (mitochondria)
   Genes: HADHA

10591. Acetyl Coenzyme A C-Acyltransferase, EC 2.3.1.16
   CoA + 3-Oxo-Cis-8-Tetradecenoyl Coenzyme A => acetyl-CoA + Cis-6-Dodecenoyl Coenzyme A  (mitochondria)
   Genes: HADHA

10592. Acetyl Coenzyme A C-Acyltransferase (reversible), EC 2.3.1.16
   acetyl-CoA + Cis-6-Dodecenoyl Coenzyme A => CoA + 3-Oxo-Cis-8-Tetradecenoyl Coenzyme A  (mitochondria)
   Genes: ACAA2

10593. Acetyl Coenzyme A C-Acyltransferase, EC 2.3.1.16
   CoA + 3-Oxo-Cis-8-Tetradecenoyl Coenzyme A => acetyl-CoA + Cis-6-Dodecenoyl Coenzyme A  (mitochondria)
   Genes: HADHB

10594. MAR03455, EC 2.3.1.16, 1.1.1.211
   (4Z,7Z,10Z)-hexadecatrienoyl-CoA + acetyl-CoA => 3-oxo-(6Z,9Z,12Z)-octadecatrienoyl-CoA + CoA  (mitochondria)
   Genes: HADHA and HADHB and ACAA2

10595. (reversible), EC 1.1.1.35, 1.1.1.211
   3-oxo-(6Z,9Z,12Z)-octadecatrienoyl-CoA + H+ + NADH => 3(S)-hydroxy-(6Z,9Z,12Z)-octadecatrienoyl-CoA + NAD+  (mitochondria)
   Genes: HSD17B10 and HADHA and HADH

10596. MAR03454, EC 1.1.1.35, 1.1.1.211
   3(S)-hydroxy-(6Z,9Z,12Z)-octadecatrienoyl-CoA + NAD+ => 3-oxo-(6Z,9Z,12Z)-octadecatrienoyl-CoA + H+ + NADH  (mitochondria)
   Genes: HSD17B10 and HADHA and HADH

10597. (reversible), EC 2.3.1.16, 1.1.1.211
   3-oxo-(6Z,9Z,12Z)-octadecatrienoyl-CoA + CoA => (4Z,7Z,10Z)-hexadecatrienoyl-CoA + acetyl-CoA  (mitochondria)
   Genes: HADHA and HADHB and ACAA2

10598. MAR03456_EXP_1, EC 1.3.8.7, 1.3.8.8, 1.3.8.9, 1.3.99.-
   (4Z,7Z,10Z)-hexadecatrienoyl-CoA + O2 => (2E,4Z,7Z,10Z)-hexadecatetraenoyl-CoA + H2O2  (mitochondria)
   Genes: ACADVL

10599. MAR03457, EC 1.3.1.34
   (2E,4Z,7Z,10Z)-hexadecatetraenoyl-CoA + H+ + NADPH => (3Z,7Z,10Z)-hexadecatrienoyl-CoA + NADP+  (mitochondria)
   Genes: DECR1

10600. (reversible), EC 1.3.1.34
   (3Z,7Z,10Z)-hexadecatrienoyl-CoA + NADP+ => (2E,4Z,7Z,10Z)-hexadecatetraenoyl-CoA + H+ + NADPH  (mitochondria)
   Genes: DECR1

10601. MAR03458_EXP_1, EC 5.3.3.8
   (3Z,7Z,10Z)-hexadecatrienoyl-CoA => trans,cis,cis-2,7,10-hexadecatrienoyl-CoA  (mitochondria)
   Genes: ECI1

10602. MAR03281, EC 4.2.1.17
   H2O + trans,cis,cis-2,7,10-hexadecatrienoyl-CoA => (3S)-3-hydroxy-cis,cis-palmito-7,10-dienoyl-CoA  (mitochondria)
   Genes: HADHA

10603. MAR03282, EC 1.1.1.35, 1.1.1.211
   (3S)-3-hydroxy-cis,cis-palmito-7,10-dienoyl-CoA + NAD+ => 3-oxo-cis,cis-7,10-hexadecadienoyl-CoA + H+ + NADH  (mitochondria)
   Genes: HSD17B10 and HADHA and HADH

10604. MAR03283, EC 2.3.1.16, 1.1.1.211
   3-oxo-cis,cis-7,10-hexadecadienoyl-CoA + CoA => acetyl-CoA + cis,cis-myristo-5,8-dienoyl-CoA  (mitochondria)
   Genes: HADHA and HADHB and ACAA2

10605. (reversible), EC 2.3.1.1
   acetyl-CoA + alanine => CoA + H+ + N-acetyl-L-alanine  (mitochondria)
   Genes: NAGS

10606. MAR03794, EC 2.3.1.1
   CoA + H+ + N-acetyl-L-alanine => acetyl-CoA + alanine  (mitochondria)
   Genes: NAGS

10607. Acetyl-CoA:glycine C-acetyltransferase (reversible), EC 2.3.1.29
   acetyl-CoA + glycine => CoA + L-2-amino-3-oxobutanoic acid  (mitochondria)
   Genes: GCAT

10608. Acetyl-CoA:glycine C-acetyltransferase, EC 2.3.1.29
   CoA + L-2-amino-3-oxobutanoic acid => acetyl-CoA + glycine  (mitochondria)
   Genes: GCAT

10609. acetyl-CoA:acetyl-CoA C-acetyltransferase (reversible), EC 2.3.1.9
   2 acetyl-CoA => acetoacetyl-CoA + CoA  (mitochondria)
   Genes: ACAT1

10610. (reversible), EC 2.3.1.1
   acetyl-CoA + L-cystathionine => CoA + H+ + N-acetyl-L-cystathionine  (mitochondria)
   Genes: NAGS

10611. MAR03922, EC 2.3.1.1
   CoA + H+ + N-acetyl-L-cystathionine => acetyl-CoA + L-cystathionine  (mitochondria)
   Genes: NAGS

10612. Acetyl-CoA hydrolase, EC 3.1.2.1
   acetyl-CoA + H2O => acetate + CoA + H+  (mitochondria)
   Genes: ACOT12

10613. Acetate:CoA ligase (AMP-forming), EC 6.2.1.1
   acetate + ATP + CoA => acetyl-CoA + AMP + PPi  (mitochondria)
   Genes: ACSS3

10614. acetyl-CoA:oxaloacetate C-acetyltransferase (thioester-hydrolysing), EC 2.3.3.1, 2.3.3.3
   acetyl-CoA + H2O + OAA => citrate + CoA + H+  (mitochondria)
   Genes: CS

10615. citrate hydro-lyase (cis-aconitate-forming) (reversible), EC 4.2.1.3
   citrate => cis-aconitate + H2O  (mitochondria)
   Genes: ACO2

10616. citrate hydro-lyase (cis-aconitate-forming), EC 4.2.1.3
   cis-aconitate + H2O => citrate  (mitochondria)
   Genes: ACO2

10617. isocitrate hydro-lyase (cis-aconitate-forming), EC 4.2.1.3
   cis-aconitate + H2O => isocitrate  (mitochondria)
   Genes: ACO2

10618. isocitrate:NAD+ oxidoreductase (decarboxylating), EC 1.1.1.41
   isocitrate + NAD+ => AKG + CO2 + NADH  (mitochondria)
   Genes: IDH3G and IDH3B and IDH3A

10619. Phenylalanine Transaminase, Mitochondrial, EC 2.6.1.58
   AKG + phenylalanine => glutamate + phenylpyruvate  (mitochondria)
   Genes: GOT2

10620. Phenylalanine Transaminase, Mitochondrial (reversible), EC 2.6.1.58
   glutamate + phenylpyruvate => AKG + phenylalanine  (mitochondria)
   Genes: GOT2

10621. Phenylalanine Transaminase, Mitochondrial, EC 2.6.1.58
   AKG + phenylalanine => glutamate + phenylpyruvate  (mitochondria)
   Genes: TAT

10622. Phenylalanine Transaminase, Mitochondrial (reversible), EC 2.6.1.58
   glutamate + phenylpyruvate => AKG + phenylalanine  (mitochondria)
   Genes: TAT

10623. Kynurenine-Oxoglutarate Transaminase, EC 2.6.1.7
   AKG + kynurenine => 4-hydroxy-2-quinolinecarboxylic acid + glutamate + H2O  (mitochondria)
   Genes: AADAT

10624. Kynurenine-Oxoglutarate Transaminase (reversible), EC 2.6.1.7
   glutamate + H2O + xanthurenate => 3-hydroxy-L-kynurenine + AKG  (mitochondria)
   Genes: AADAT

10625. Kynurenine-Oxoglutarate Transaminase, EC 2.6.1.7
   3-hydroxy-L-kynurenine + AKG => glutamate + H2O + xanthurenate  (mitochondria)
   Genes: AADAT

10626. MAR03792_EXP_1, EC 2.6.1.22, 2.6.1.40
   2-methyl-3-oxopropanoate + glutamate => AKG + D-3-amino-isobutanoate  (mitochondria)
   Genes: AGXT2

10627. Kynurenine-Oxoglutarate Transaminase, EC 2.6.1.7
   AKG + kynurenine => 4-hydroxy-2-quinolinecarboxylic acid + glutamate + H2O  (mitochondria)
   Genes: KYAT3

10628. MAR03792_EXP_2, EC 2.6.1.22, 2.6.1.40
   2-methyl-3-oxopropanoate + glutamate => AKG + D-3-amino-isobutanoate  (mitochondria)
   Genes: ABAT

10629. L-Valine:2-oxoglutarate aminotransferase, EC 2.6.1.42
   AKG + valine => 3-methyl-2-oxobutyrate + glutamate  (mitochondria)
   Genes: BCAT2

10630. MAR20174, EC 1.2.4.4
   3-methyl-2-oxobutyrate + H+ + thiamin-PP => CO2 + 2-(2-methyl-1-hydroxypropyl)thiamine diphosphate  (mitochondria)
   Genes: BCKDHA and BCKDHB

10631. 3-methyl-2-oxobutanoate:[dihydrolipoyllysine-residue (2-methylpropanoyl)transferase] lipoyllysine 2-oxidoreductase (decarboxylating, acceptor-2-methylpropanoylating), EC 1.2.4.4
   lipoamide + 2-(2-methyl-1-hydroxypropyl)thiamine diphosphate => S-(2-methylpropanoyl)-dihydrolipoamide + thiamin-PP  (mitochondria)
   Genes: BCKDHA and BCKDHB and DLD and DBT

10632. 2-methylpropanoyl-CoA:enzyme N6-(dihydrolipoyl)lysine S-(2-methylpropanoyl)transferase, EC 2.3.1.168
   CoA + S-(2-methylpropanoyl)-dihydrolipoamide => dihydrolipoamide + isobutyryl-CoA  (mitochondria)
   Genes: DBT

10633. Dihydrolipoamide:NAD+ oxidoreductase (reversible), EC 1.8.1.4, 2.1.2.10
   dihydrolipoamide + NAD+ => H+ + lipoamide + NADH  (mitochondria)
   Genes: DLD

10634. 2-Oxoadipate:lipoamde 2-oxidoreductase(decarboxylating and acceptor-succinylating), EC 1.2.4.2
   lipoamide + 2-(4-carboxy-1-hydroxybutyl)thiamine diphosphate => S-glutaryldihydrolipoamide + thiamin-PP  (mitochondria)
   Genes: OGDH and DLST

10635. Glutaryl-CoA:dihydrolipoamide S-succinyltransferase, EC 2.3.1.61
   CoA + S-glutaryldihydrolipoamide => dihydrolipoamide + glutaryl-CoA  (mitochondria)
   Genes: DLST

10636. succinyl-CoA:enzyme N6-(dihydrolipoyl)lysine S-succinyltransferase (reversible), EC 2.3.1.61
   dihydrolipoamide + succinyl-CoA => CoA + S-succinyldihydrolipoamide  (mitochondria)
   Genes: DLST

10637. succinyl-CoA:enzyme N6-(dihydrolipoyl)lysine S-succinyltransferase, EC 2.3.1.61
   CoA + S-succinyldihydrolipoamide => dihydrolipoamide + succinyl-CoA  (mitochondria)
   Genes: DLST

10638. 2-methylpropanoyl-CoA:enzyme N6-(dihydrolipoyl)lysine S-(2-methylpropanoyl)transferase (reversible), EC 2.3.1.168
   dihydrolipoamide + isobutyryl-CoA => CoA + S-(2-methylpropanoyl)-dihydrolipoamide  (mitochondria)
   Genes: DBT

10639. succinyl-CoA:acetoacetate CoA-transferase, EC 2.8.3.5
   acetoacetate + succinyl-CoA => acetoacetyl-CoA + succinate  (mitochondria)
   Genes: OXCT1

10640. Succinate:CoA ligase (GDP-forming), EC 6.2.1.4
   CoA + GTP + succinate => GDP + Pi + succinyl-CoA  (mitochondria)
   Genes: SUCLG1 and SUCLG2

10641. succinyl-CoA:acetoacetate CoA-transferase, EC 2.8.3.5
   acetoacetate + succinyl-CoA => acetoacetyl-CoA + succinate  (mitochondria)
   Genes: OXCT2

10642. Succinate:CoA ligase (GDP-forming), EC 6.2.1.4
   CoA + GTP + succinate => GDP + Pi + succinyl-CoA  (mitochondria)
   Genes: SUCLA2 and SUCLG1

10643. (reversible), EC 2.3.1.37
   glycine + succinyl-CoA => 2-amino-3-oxoadipate + CoA  (mitochondria)
   Genes: ALAS1

10644. MAR03939_EXP_1, EC 2.3.1.37
   2-amino-3-oxoadipate + CoA => glycine + succinyl-CoA  (mitochondria)
   Genes: ALAS1

10645. (reversible), EC 2.3.1.13
   arachidonyl-CoA + glycine => CoA + H+ + N-arachidonoylglycine  (mitochondria)
   Genes: GLYAT

10646. MAR03743_EXP_1, EC 2.3.1.13
   CoA + H+ + N-arachidonoylglycine => arachidonyl-CoA + glycine  (mitochondria)
   Genes: GLYAT

10647. Beta Oxidation of Long Chain Fatty Acid, EC 1.3.99.3
   arachidonyl-CoA + 9 CoA + 5 FAD + 9 H2O + 9 NAD+ => 10 acetyl-CoA + 5 FADH2 + 9 H+ + 9 NADH  (mitochondria)
   Genes: ACADM

10648. acetyl-CoA:carbon-dioxide ligase (ADP-forming), EC 6.4.1.2
   acetyl-CoA + carboxybiotin-carboxyl-carrier => apoC-lys_btn + malonyl-CoA  (mitochondria)
   Genes: ACACB

10649. Proteolysis of ApoC-Lys-Biotin, Mitochondrial
   apoC-lys_btn + H2O => MAM00185m + biocytin  (mitochondria)

10650. Apocarboxylase Formation, Mitochondrial
   MAM00185m + lysine => apoC-lys + H+ + H2O  (mitochondria)

10651. Holocarboxylase Synthestase (Biotin Protein Ligase), Mitochondrial, EC 3.5.1.12
   apoC-lys + biotinyl-5-AMP => AMP + apoC-lys_btn + H+  (mitochondria)
   Genes: HLCS

10652. MAR20112, EC 6.4.1.2
   apoC-lys_btn + ATP + HCO3- => ADP + carboxybiotin-carboxyl-carrier + H+ + Pi  (mitochondria)
   Genes: ACACB

10653. Biotinidase (Biotin), Mitochondrial, EC 3.5.1.12
   biocytin + H2O => biotin + lysine  (mitochondria)
   Genes: BTD

10654. Biotin-[Acetyl Coenzyme A-Carboxylase] Ligase, Mitochondrial, EC 6.3.4.15
   ATP + biotin + H+ => biotinyl-5-AMP + PPi  (mitochondria)
   Genes: HLCS

10655. N6-(L-1,3-Dicarboxypropyl)-L-lysine:NADP+ oxidoreductase (L-lysine-forming), EC 1.5.1.8
   AKG + H+ + lysine + NADPH => H2O + NADP+ + saccharopine  (mitochondria)
   Genes: AASS

10656. N6-(L-1,3-Dicarboxypropyl)-L-lysine:NAD+ oxidoreductase, EC 1.5.1.9
   H2O + NAD+ + saccharopine => 2-aminoadipate 6-semialdehyde + glutamate + H+ + NADH  (mitochondria)
   Genes: AASS

10657. L-2-aminoadipate-6-semialdehyde:NAD+ 6-oxidoreductase, EC 1.2.1.31
   2-aminoadipate 6-semialdehyde + H2O + NAD+ => 2 H+ + L-2-aminoadipate + NADH  (mitochondria)
   Genes: ALDH7A1

10658. L-2-aminoadipate:2-oxoglutarate aminotransferase (reversible), EC 2.6.1.39
   AKG + L-2-aminoadipate => 2-oxoadipate + glutamate  (mitochondria)
   Genes: AADAT

10659. L-2-aminoadipate:2-oxoglutarate aminotransferase, EC 2.6.1.39
   2-oxoadipate + glutamate => AKG + L-2-aminoadipate  (mitochondria)
   Genes: AADAT

10660. L-Leucine:2-oxoglutarate aminotransferase, EC 2.6.1.42, 2.6.1.6
   AKG + leucine => 4-methyl-2-oxopentanoate + glutamate  (mitochondria)
   Genes: BCAT2

10661. MAR20176, EC 1.2.4.4
   4-methyl-2-oxopentanoate + H+ + thiamin-PP => CO2 + 2-(3-methyl-1-hydroxybutyl)thiamine diphosphate  (mitochondria)
   Genes: BCKDHA and BCKDHB

10662. 4-methyl-2-oxopentanoate:[dihydrolipoyllysine-residue (2-methylpropanoyl)transferase] lipoyllysine 2-oxidoreductase (decarboxylating, acceptor-2-methylpropanoylating), EC 1.2.4.4
   lipoamide + 2-(3-methyl-1-hydroxybutyl)thiamine diphosphate => S-(3-methylbutanoyl)-dihydrolipoamide + thiamin-PP  (mitochondria)
   Genes: BCKDHA and BCKDHB and DLD and DBT

10663. 3-methylbutanoyl-CoA:enzyme N6-(dihydrolipoyl)lysine S-(3-methylbutanoyl)transferase, EC 2.3.1.168
   CoA + S-(3-methylbutanoyl)-dihydrolipoamide => dihydrolipoamide + isovaleryl-CoA  (mitochondria)
   Genes: DBT

10664. 3-methylbutanoyl-CoA:electron-transfer flavoprotein 2,3-oxidoreductase (reversible), EC 1.3.8.4, 1.3.8.5
   FAD + isovaleryl-CoA => 3-methylcrotonyl-CoA + FADH2  (mitochondria)
   Genes: IVD

10665. 3-methylbutanoyl-CoA:electron-transfer flavoprotein 2,3-oxidoreductase, EC 1.3.8.4, 1.3.8.5
   3-methylcrotonyl-CoA + FADH2 => FAD + isovaleryl-CoA  (mitochondria)
   Genes: IVD

10666. 3-methylbutanoyl-CoA:electron-transfer flavoprotein 2,3-oxidoreductase (reversible), EC 1.3.8.4, 1.3.8.5
   FAD + isovaleryl-CoA => 3-methylcrotonyl-CoA + FADH2  (mitochondria)
   Genes: ACADSB

10667. 3-methylbutanoyl-CoA:electron-transfer flavoprotein 2,3-oxidoreductase, EC 1.3.8.4, 1.3.8.5
   3-methylcrotonyl-CoA + FADH2 => FAD + isovaleryl-CoA  (mitochondria)
   Genes: ACADSB

10668. (reversible), EC 2.3.1.13
   glycine + isovaleryl-CoA => CoA + H+ + isovalerylglycine  (mitochondria)
   Genes: GLYAT

10669. MAR03771_EXP_1, EC 2.3.1.13
   CoA + H+ + isovalerylglycine => glycine + isovaleryl-CoA  (mitochondria)
   Genes: GLYAT

10670. (reversible), EC 2.3.1.13
   arachidonyl-CoA + glycine => CoA + H+ + N-arachidonoylglycine  (mitochondria)
   Genes: GLYATL2

10671. MAR03743_EXP_2, EC 2.3.1.13
   CoA + H+ + N-arachidonoylglycine => arachidonyl-CoA + glycine  (mitochondria)
   Genes: GLYATL2

10672. Beta Oxidation of Long Chain Fatty Acid, EC 1.3.99.3
   arachidonyl-CoA + 9 CoA + 5 FAD + 9 H2O + 9 NAD+ => 10 acetyl-CoA + 5 FADH2 + 9 H+ + 9 NADH  (mitochondria)
   Genes: ACADS

10673. (reversible), EC 2.3.1.1
   acetyl-CoA + methionine => CoA + H+ + N-acetylmethionine  (mitochondria)
   Genes: NAGS

10674. MAR05418, EC 2.3.1.1
   CoA + H+ + N-acetylmethionine => acetyl-CoA + methionine  (mitochondria)
   Genes: NAGS

10675. (reversible), EC 2.3.1.1
   acetyl-CoA + cysteine => CoA + H+ + N-acetyl-L-cysteine  (mitochondria)
   Genes: NAGS

10676. MAR05419, EC 2.3.1.1
   CoA + H+ + N-acetyl-L-cysteine => acetyl-CoA + cysteine  (mitochondria)
   Genes: NAGS

10677. (reversible), EC 2.3.1.1
   acetyl-CoA + asparagine => CoA + H+ + N-acetyl-L-asparagine  (mitochondria)
   Genes: NAGS

10678. MAR06968, EC 2.3.1.1
   CoA + H+ + N-acetyl-L-asparagine => acetyl-CoA + asparagine  (mitochondria)
   Genes: NAGS

10679. acetyl-CoA:L-glutamate N-acetyltransferase
   acetyl-CoA + glutamate => CoA + H+ + N-acetyl-L-glutamate  (mitochondria)
   Genes: NAGS

10680. acetyl-CoA:L-aspartate N-acetyltransferase
   acetyl-CoA + aspartate => CoA + H+ + N-acetyl-L-aspartate  (mitochondria)
   Genes: ASPNAT

10681. Acetylation of Glycine
   acetyl-CoA + glycine => CoA + H+ + Acetyl-Glycine  (mitochondria)

10682. Acetylation of Lysine
   acetyl-CoA + lysine => CoA + H+ + Acetyl-L-Lysine  (mitochondria)

10683. Acetylation of Threonine
   acetyl-CoA + threonine => CoA + H+ + Acetyl-Threonine  (mitochondria)

10684. Acetylation of Isoleucine
   acetyl-CoA + isoleucine => CoA + H+ + Acetyl Isoleucine (Chemspider Id: 9964364)  (mitochondria)

10685. Acetylation of Leucine
   acetyl-CoA + leucine => CoA + H+ + N-Acetylleucine  (mitochondria)

10686. Acetylation of Homoserine
   acetyl-CoA + homoserine => CoA + H+ + Acetylhomoserine  (mitochondria)

10687. Acetylation of Tyrosine, EC 2.3.1.1
   acetyl-CoA + tyrosine => CoA + H+ + N-Acetyl-Tyrosine  (mitochondria)

10688. Acetylation of 3-Methoxy-Tyrosine
   3-O-methyldopa + acetyl-CoA => CoA + H+ + N-Acetylvanilalanine  (mitochondria)

10689. MAR20111, EC 2.3.3.9
   acetyl-CoA + glyoxalate + H2O => CoA + H+ + malate  (mitochondria)
   Genes: CLYBL